# Pyrimidine metabolism - Corynebacterium diphtheriae NCTC 13129
KEGG pathway cdi00240
Organism: Corynebacterium diphtheriae NCTC 13129 (Prokaryotes > Bacteria > Actinomycetota > Corynebacterium)
Projected from a reference pathway through KEGG orthologs, so not all of it need apply to this organism.
Class: Metabolism > Nucleotide metabolism

Pyrimidine deoxyribonucleotide biosynthesis, UDP => dTTP (module M00938, complete in this genome)
1. UDP => dUDP. dUDP + Thioredoxin disulfide + H2O <=> Thioredoxin + UDP (R02018, EC 1.17.4.1). Catalysed by ribonucleoside-diphosphate reductase alpha chain: nrdE (DIP1867); ribonucleoside-diphosphate reductase beta chain: nrdF1 (DIP1865), nrdF2 (DIP1924).
2. dUDP <=> dUTP. ATP + dUDP <=> ADP + dUTP (R02331, EC 2.7.4.6). Catalysed by nucleoside-diphosphate kinase: ndk (DIP1783).
3. dUTP => dUMP. dUTP + H2O <=> dUMP + Diphosphate (R02100, EC 3.6.1.23). Catalysed by dUTP diphosphatase: dut (DIP1400).
4. dUMP => dTMP. dUMP + 5,10-Methylenetetrahydrofolate <=> Dihydrofolate + dTMP (R02101, EC 2.1.1.45). Catalysed by thymidylate synthase: thyA (DIP0825). Alternatively: 5,10-Methylenetetrahydrofolate + dUMP + NADPH + H+ <=> Tetrahydrofolate + dTMP + NADP+ (R06613, EC 2.1.1.148). Catalysed by thymidylate synthase (FAD): DIP1465.
5. dTMP => dTDP. ATP + dTMP <=> ADP + dTDP (R02094, EC 2.7.4.9). Catalysed by dTMP kinase: DIP0693.
6. dTDP <=> dTTP. ATP + dTDP <=> ADP + dTTP (R02093, EC 2.7.4.6). Catalysed by nucleoside-diphosphate kinase: ndk.

Deoxyribonucleotide biosynthesis, ADP/GDP/CDP/UDP => dATP/dGTP/dCTP/dUTP (module M00053, complete in this genome)
1. ADP => dADP. dADP + Thioredoxin disulfide + H2O <=> Thioredoxin + ADP (R02017, EC 1.17.4.1). Catalysed by ribonucleoside-diphosphate reductase alpha chain: nrdE; ribonucleoside-diphosphate reductase beta chain: nrdF1, nrdF2.
2. dADP => dATP. ATP + dADP <=> ADP + dATP (R01137, EC 2.7.4.6). Catalysed by nucleoside-diphosphate kinase: ndk.
3. New starting compound: GDP => dGDP. dGDP + Thioredoxin disulfide + H2O <=> GDP + Thioredoxin (R02019, EC 1.17.4.1). Catalysed by ribonucleoside-diphosphate reductase alpha chain: nrdE; ribonucleoside-diphosphate reductase beta chain: nrdF1, nrdF2.
4. dGDP => dGTP. ATP + dGDP <=> ADP + dGTP (R01857, EC 2.7.4.6). Catalysed by nucleoside-diphosphate kinase: ndk.
5. New starting compound: CDP => dCDP. dCDP + Thioredoxin disulfide + H2O <=> Thioredoxin + CDP (R02024, EC 1.17.4.1). Catalysed by ribonucleoside-diphosphate reductase alpha chain: nrdE; ribonucleoside-diphosphate reductase beta chain: nrdF1, nrdF2.
6. dCDP <=> dCTP. ATP + dCDP <=> ADP + dCTP (R02326, EC 2.7.4.6). Catalysed by nucleoside-diphosphate kinase: ndk.
7. New starting compound: UDP => dUDP. Reaction R02018 (nrdE, nrdF1, nrdF2), as in step 1 of module M00938.
8. dUDP <=> dUTP. Reaction R02331 (ndk), as in step 2 of module M00938.

De novo pyrimidine biosynthesis, glutamine (+ PRPP) => UMP (module M00051, partly present)
1. L-Glutamine => Carbamoyl phosphate. 2 ATP + L-Glutamine + HCO3- + H2O <=> 2 ADP + Orthophosphate + L-Glutamate + Carbamoyl phosphate (R00575, EC 6.3.5.5). Catalysed by carbamoyl-phosphate synthase large subunit: carB (DIP1331); carbamoyl-phosphate synthase small subunit: carA (DIP1332).
2. Carbamoyl phosphate => N-Carbamoyl-L-aspartate. Carbamoyl phosphate + L-Aspartate <=> Orthophosphate + N-Carbamoyl-L-aspartate (R01397, EC 2.1.3.2). Catalysed by aspartate carbamoyltransferase catalytic subunit: pyrB (DIP1334).
3. N-Carbamoyl-L-aspartate <=> (S)-Dihydroorotate. (S)-Dihydroorotate + H2O <=> N-Carbamoyl-L-aspartate (R01993, EC 3.5.2.3). Catalysed by dihydroorotase: pyrC (DIP1333).
4. (S)-Dihydroorotate <=> Orotate. (S)-Dihydroorotate + Quinone <=> Orotate + Hydroquinone (R01868, EC 1.3.5.2). Catalysed by dihydroorotate dehydrogenase: pyrD (DIP1264).
5. Orotate + 5-Phospho-alpha-D-ribose 1-diphosphate <=> Orotidine 5'-phosphate. Orotidine 5'-phosphate + Diphosphate <=> Orotate + 5-Phospho-alpha-D-ribose 1-diphosphate (R01870, EC 2.4.2.10). Catalysed by orotate phosphoribosyltransferase: pyrE (DIP2097).
6. Orotidine 5'-phosphate => UMP. Orotidine 5'-phosphate <=> UMP + CO2 (R00965, EC 4.1.1.23). Catalysed by orotidine-5'-phosphate decarboxylase: pyrF (DIP1330).

Pyrimidine ribonucleotide biosynthesis, UMP => UDP/UTP,CDP/CTP (module M00052, partly present)
1. UMP <=> UDP. ATP + UMP <=> ADP + UDP (R00158, EC 2.7.4.22). Catalysed by uridylate kinase: pyrH (DIP1506).
2. UDP <=> UTP. ATP + UDP <=> ADP + UTP (R00156, EC 2.7.4.6). Catalysed by nucleoside-diphosphate kinase: ndk.
3. UTP => CTP. Reaction R00571 or R00573. No gene is listed for this step.
4. CTP <=> CDP. ATP + CDP <=> ADP + CTP (R00570, EC 2.7.4.6). Catalysed by nucleoside-diphosphate kinase: ndk.

Further reactions
  Uracil => UMP. UMP + Diphosphate <=> Uracil + 5-Phospho-alpha-D-ribose 1-diphosphate (R00966, EC 2.4.2.9). Catalysed by uracil phosphoribosyltransferase: upp (DIP0642); pyrimidine operon attenuation protein / uracil phosphoribosyltransferase: pyrR (DIP1335).
  UMP => Uridine. UMP + H2O <=> Uridine + Orthophosphate (R00963, EC 3.1.3.5). Catalysed by 5'-nucleotidase: DIP1693.
  Uridine => Uracil. Uridine + H2O <=> Uracil + D-Ribose (R01080, EC 3.2.2.3). Catalysed by inosine/uridine nucleosidase: iunH (DIP1753).
  dUMP => dUDP. ATP + dUMP <=> ADP + dUDP (R02098, EC 2.7.4.9). Catalysed by dTMP kinase: DIP0693.
  dUMP => Deoxyuridine. dUMP + H2O <=> Deoxyuridine + Orthophosphate (R02102, EC 3.1.3.5). Catalysed by 5'-nucleotidase: DIP1693.
  dTMP => Thymidine. dTMP + H2O <=> Thymidine + Orthophosphate (R01569, EC 3.1.3.5). Catalysed by 5'-nucleotidase: DIP1693.
  dTTP => dTMP. dTTP + H2O <=> dTMP + Diphosphate (R11323, EC 3.6.1.-). Catalysed by nucleoside triphosphate pyrophosphatase: DIP0654.
  UTP => UMP. UTP + H2O <=> UMP + Diphosphate (R00662, EC 3.6.1.-). Catalysed by nucleoside triphosphate pyrophosphatase: DIP0654.
  UTP => dUTP. UTP + Formate <=> dUTP + CO2 + H2O (R11635, EC 1.1.98.6). Catalysed by ribonucleoside-triphosphate reductase (formate): DIP0465.
  CTP => CMP. CTP + H2O <=> CMP + Diphosphate (R00515, EC 3.6.1.-). Catalysed by nucleoside triphosphate pyrophosphatase: DIP0654.
  CMP => Cytidine. CMP + H2O <=> Cytidine + Orthophosphate (R00511, EC 3.1.3.5). Catalysed by 5'-nucleotidase: DIP1693.
  CMP <=> CDP. ATP + CMP <=> ADP + CDP (R00512, EC 2.7.4.25). Catalysed by CMP/dCMP kinase: cmk (DIP1196).
  dCMP => Deoxycytidine. dCMP + H2O <=> Deoxycytidine + Orthophosphate (R01664, EC 3.1.3.5). Catalysed by 5'-nucleotidase: DIP1693.
  dCMP <=> dCDP. ATP + dCMP <=> ADP + dCDP (R01665, EC 2.7.4.25). Catalysed by CMP/dCMP kinase: cmk.
  2'-Deoxy-5-hydroxymethylcytidine-5'-diphosphate => 2'-Deoxy-5-hydroxymethylcytidine-5'-triphosphate. 2'-Deoxy-5-hydroxymethylcytidine-5'-diphosphate + ATP <=> 2'-Deoxy-5-hydroxymethylcytidine-5'-triphosphate + ADP (R00139, EC 2.7.4.6). Catalysed by nucleoside-diphosphate kinase: ndk.
  dCTP => dUTP. dCTP + H2O <=> dUTP + Ammonia (R02325, EC 3.5.4.13). Catalysed by dCTP deaminase: dcd (DIP2142).
  CTP => dCTP. CTP + Formate <=> dCTP + CO2 + H2O (R11636, EC 1.1.98.6). Catalysed by ribonucleoside-triphosphate reductase (formate): DIP0465.

Modules complete in this genome
  Deoxyribonucleotide biosynthesis, ADP/GDP/CDP/UDP => dATP/dGTP/dCTP/dUTP (M00053)
  Pyrimidine deoxyribonucleotide biosynthesis, UDP => dTTP (M00938)
